AGORA 1.03 Haemophilus sputorum CCUG 13788: Transport, extracellular
Organism: Haemophilus sputorum CCUG 13788
135 reactions and 74 genes.

1. meso-2,6-Diaminoheptanedioate transport via proton symport, reversible (26DAPt2r)
   meso-2,6-Diaminoheptanedioate [extracellular space] + H+ [extracellular space] <=> meso-2,6-Diaminoheptanedioate [cytosol] + H+ [cytosol]

2. 3-Methyl-2-oxopentanoate transport via proton symport reversible (3MOPt2r)
   3-methyl-2-oxopentanoate [extracellular space] + H+ [extracellular space] <=> 3-methyl-2-oxopentanoate [cytosol] + H+ [cytosol]

3. 4-aminobenzoic acid transport via proton symport (4ABZt2)
   4-Aminobenzoate [extracellular space] + H+ [extracellular space] => 4-Aminobenzoate [cytosol] + H+ [cytosol]

4. 4-Hydroxybenzoate transport via proton symport (4HBZt2)
   4-hydroxybenzoate [extracellular space] + H+ [extracellular space] <=> 4-hydroxybenzoate [cytosol] + H+ [cytosol]

5. Acetaldehyde Reversible Transport (ACALDt)
   acetaldehyde [extracellular space] <=> acetaldehyde [cytosol]

6. N-Acetyl-D-glucosamine transport via PEP:Pyr PTS (ACGApts)
   N-acetyl-D-glucosamine [extracellular space] + Phosphoenolpyruvate [cytosol] => N-acetyl-D-glucosamine 6-phosphate(2-) [cytosol] + pyruvate [cytosol]
   Genes: g.23371.CDS.379 and g.23371.CDS.417 and g.23371.CDS.25 and g.23371.CDS.25

7. Acetate Reversible Transport via Proton Symport (ACt2r)
   acetate [extracellular space] + H+ [extracellular space] <=> acetate [cytosol] + H+ [cytosol]

8. Adenosine Transport Cnt3 (ADNCNT3tc)
   Adenosine [extracellular space] + H+ [extracellular space] <=> Adenosine [cytosol] + H+ [cytosol]
   Genes: g.23371.CDS.1462

9. L-alanyl-L-aspartate transport via ABC system (ALAASPabc)
   L-alanyl-L-aspartate [extracellular space] + ATP [cytosol] + H2O [cytosol] => ADP [cytosol] + L-alanyl-L-aspartate [cytosol] + H+ [cytosol] + phosphate [cytosol]
   Genes: g.23371.CDS.443 or g.23371.CDS.634 or (g.23371.CDS.1045 or g.23371.CDS.1964) or g.23371.CDS.1284

10. L-alanyl-L-glutamine transport via ABC system (ALAGLNabc)
   L-alanyl-L-glutamine [extracellular space] + ATP [cytosol] + H2O [cytosol] => ADP [cytosol] + L-alanyl-L-glutamine [cytosol] + H+ [cytosol] + phosphate [cytosol]
   Genes: g.23371.CDS.443 or g.23371.CDS.634 or (g.23371.CDS.1045 or g.23371.CDS.1964) or g.23371.CDS.1284

11. L-alanyl-L-glutamate transport via ABC system (ALAGLUabc)
   L-alanyl-L-glutamate [extracellular space] + ATP [cytosol] + H2O [cytosol] => ADP [cytosol] + L-alanyl-L-glutamate [cytosol] + H+ [cytosol] + phosphate [cytosol]
   Genes: g.23371.CDS.443 or g.23371.CDS.634 or (g.23371.CDS.1964 or g.23371.CDS.1045) or g.23371.CDS.1284

12. L-alanylglycine transport via ABC system (ALAGLYabc)
   L-alanylglycine [extracellular space] + ATP [cytosol] + H2O [cytosol] => ADP [cytosol] + L-alanylglycine [cytosol] + H+ [cytosol] + phosphate [cytosol]
   Genes: g.23371.CDS.443 or g.23371.CDS.634 or (g.23371.CDS.1045 or g.23371.CDS.1964) or g.23371.CDS.1284

13. L-alanyl-L-histidine transport via ABC system (ALAHISabc)
   L-alanyl-L-histidine [extracellular space] + ATP [cytosol] + H2O [cytosol] => ADP [cytosol] + L-alanyl-L-histidine [cytosol] + H+ [cytosol] + phosphate [cytosol]
   Genes: g.23371.CDS.443 or g.23371.CDS.634 or (g.23371.CDS.1964 or g.23371.CDS.1045) or g.23371.CDS.1284

14. L-alanyl-L-leucine transport via ABC system (ALALEUabc)
   L-alanyl-L-leucine [extracellular space] + ATP [cytosol] + H2O [cytosol] => ADP [cytosol] + L-alanyl-L-leucine [cytosol] + H+ [cytosol] + phosphate [cytosol]
   Genes: g.23371.CDS.443 or g.23371.CDS.634 or (g.23371.CDS.1964 or g.23371.CDS.1045) or g.23371.CDS.1284

15. L-alanyl-L-threonine transport via ABC system (ALATHRabc)
   L-alanyl-L-threonine [extracellular space] + ATP [cytosol] + H2O [cytosol] => ADP [cytosol] + L-alanyl-L-threonine [cytosol] + H+ [cytosol] + phosphate [cytosol]
   Genes: g.23371.CDS.443 or g.23371.CDS.634 or (g.23371.CDS.1045 or g.23371.CDS.1964) or g.23371.CDS.1284

16. L-Alanine Reversible Transport via Proton Symport (ALAt2r)
   L-alanine [extracellular space] + H+ [extracellular space] <=> L-alanine [cytosol] + H+ [cytosol]

17. arbutin transport via PEP:Pyr PTS (ARBTpts)
   Arbutin [extracellular space] + Phosphoenolpyruvate [cytosol] => Arbutin 6-phosphate [cytosol] + pyruvate [cytosol]
   Genes: unknown gene and g.23371.CDS.417 and g.23371.CDS.379 and unknown genes

18. L-arginine transport via ABC system (ARGabc), EC 3.6.3.21
   L-argininium(1+) [extracellular space] + ATP [cytosol] + H2O [cytosol] => ADP [cytosol] + L-argininium(1+) [cytosol] + H+ [cytosol] + phosphate [cytosol]
   Genes: g.23371.CDS.707 or g.23371.CDS.793 or g.23371.CDS.88

19. Y+Lat2 Utilized Transport (r1667)
   L-argininium(1+) [extracellular space] + Ornithine [cytosol] <=> L-argininium(1+) [cytosol] + Ornithine [extracellular space]
   Genes: g.23371.CDS.1524

20. L arginine transport in via proton symport (ARGt2)
   L-argininium(1+) [extracellular space] + H+ [extracellular space] => L-argininium(1+) [cytosol] + H+ [cytosol]

21. L-asparagine reversible transport via proton symport (ASNt2r)
   L-asparagine [extracellular space] + H+ [extracellular space] <=> L-asparagine [cytosol] + H+ [cytosol]

22. L-asparate transport via proton symport (3 H) (ASPt2_3)
   L-aspartate(1-) [extracellular space] + 3 H+ [extracellular space] => L-aspartate(1-) [cytosol] + 3 H+ [cytosol]
   Genes: unknown gene and g.23371.CDS.971

23. Calcium transport via proton antiport, irreversible (CAt4i)
   calcium(2+) [extracellular space] + H+ [cytosol] => calcium(2+) [cytosol] + H+ [extracellular space]
   Genes: unknown gene

24. cadmium transport out via ABC system (CD2abc1), EC 3.6.3.3, 3.6.3.46
   ATP [cytosol] + Cadmium [cytosol] + H2O [cytosol] => ADP [cytosol] + Cadmium [extracellular space] + H+ [cytosol] + phosphate [cytosol]
   Genes: g.23371.CDS.1212

25. cadmium transport out via antiport, reversible (CD2t6r)
   Cadmium [cytosol] + H+ [extracellular space] + potassium [extracellular space] <=> Cadmium [extracellular space] + H+ [cytosol] + potassium [cytosol]
   Genes: g.23371.CDS.144

26. potassium transport via uniport reversible (facilitated diffusion) (Kt1r)
   potassium [extracellular space] <=> potassium [cytosol]
   Genes: g.23371.CDS.1788

27. potassium proton antiporter irreversible (Kt3)
   H+ [extracellular space] + potassium [cytosol] => H+ [cytosol] + potassium [extracellular space]
   Genes: g.23371.CDS.721 or g.23371.CDS.142

28. Zinc transport out via antiport (ZN2t4)
   H+ [extracellular space] + potassium [extracellular space] + Zinc [cytosol] <=> H+ [cytosol] + potassium [cytosol] + Zinc [extracellular space]
   Genes: g.23371.CDS.144

29. zinc transport via ABC system (ZNabc), EC 3.6.3.5
   ATP [cytosol] + H2O [cytosol] + Zinc [extracellular space] => ADP [cytosol] + H+ [cytosol] + phosphate [cytosol] + Zinc [cytosol]
   Genes: g.23371.CDS.762 and g.23371.CDS.1136 and g.23371.CDS.1543

30. L-cysteinylglycine transport via ABC system (CGLYabc)
   ATP [cytosol] + L-cysteinylglycine [extracellular space] + H2O [cytosol] => ADP [cytosol] + L-cysteinylglycine [cytosol] + H+ [cytosol] + phosphate [cytosol]
   Genes: g.23371.CDS.443 or g.23371.CDS.634 or (g.23371.CDS.1045 or g.23371.CDS.1964) or g.23371.CDS.1284

31. choline transport via proton symport, reversible (CHLt2r)
   Choline [extracellular space] + H+ [extracellular space] <=> Choline [cytosol] + H+ [cytosol]
   Genes: g.23371.CDS.1739

32. CO2 Transporter via Diffusion (CO2t)
   CO2 [extracellular space] <=> CO2 [cytosol]
   Genes: unknown gene

33. cobalt transport in/out via permease (no H+) (COBALTt5)
   Co2+ [cytosol] <=> Co2+ [extracellular space]
   Genes: g.23371.CDS.125

34. L-cysteine reversible transport via proton symport (CYSt2r)
   L-cysteine [extracellular space] + H+ [extracellular space] <=> L-cysteine [cytosol] + H+ [cytosol]

35. Cytidine Transport in via Proton Symport, Reversible (CYTDt2r)
   Cytidine [extracellular space] + H+ [extracellular space] <=> Cytidine [cytosol] + H+ [cytosol]
   Genes: g.23371.CDS.1462

36. deoxyadenosine transport in via proton symport reversible (DADNt2r)
   2-deoxyadenosine [extracellular space] + H+ [extracellular space] <=> 2-deoxyadenosine [cytosol] + H+ [cytosol]
   Genes: g.23371.CDS.1462 and unknown gene

37. deoxycytidine transport in via proton symport reversible (DCYTt2r)
   Deoxycytidine [extracellular space] + H+ [extracellular space] <=> Deoxycytidine [cytosol] + H+ [cytosol]
   Genes: g.23371.CDS.1462

38. deoxyguanosine transport in via proton symport (DGSNt2)
   Deoxyguanosine [extracellular space] + H+ [extracellular space] => Deoxyguanosine [cytosol] + H+ [cytosol]
   Genes: g.23371.CDS.1462

39. deoxyinosine transport in via proton symport (DINSt2)
   Deoxyinosine [extracellular space] + H+ [extracellular space] => Deoxyinosine [cytosol] + H+ [cytosol]
   Genes: g.23371.CDS.1462

40. deoxyuridine transport in via proton symport (DURIt2)
   Deoxyuridine [extracellular space] + H+ [extracellular space] => Deoxyuridine [cytosol] + H+ [cytosol]
   Genes: g.23371.CDS.1462

41. D-Lactate Transport via Proton Symport (D_LACt2)
   H+ [extracellular space] + (R)-lactate [extracellular space] <=> H+ [cytosol] + (R)-lactate [cytosol]

42. Ethanol Reversible Transport (ETOHt)
   ethanol [extracellular space] <=> ethanol [cytosol]

43. iron (II) transport via ABC system (FE2abc)
   ATP [cytosol] + Fe2+ [extracellular space] + H2O [cytosol] => ADP [cytosol] + Fe2+ [cytosol] + H+ [cytosol] + phosphate [cytosol]

44. Fe2 NAD oxidoreductase (FE2DH)
   2 Fe2+ + H+ + NAD+ <=> 2 Fe3+ + NADH  (cytosol)
   Genes: g.23371.CDS.582

45. iron (III) transport via ABC system (FE3abc), EC 3.6.3.30
   ATP [cytosol] + Fe3+ [extracellular space] + H2O [cytosol] => ADP [cytosol] + Fe3+ [cytosol] + H+ [cytosol] + phosphate [cytosol]
   Genes: unknown gene

46. iron III transport (FE3t4)
   Fe3+ [extracellular space] => Fe3+ [cytosol]
   Genes: g.23371.CDS.1126 and g.23371.CDS.1104

47. iron (III) dicitrate transport via ABC system (FEDCabc)
   ATP [cytosol] + 2 Citrate [extracellular space] + Fe3+ [extracellular space] + H2O [cytosol] => ADP [cytosol] + 2 Citrate [cytosol] + Fe3+ [cytosol] + H+ [cytosol] + phosphate [cytosol]
   Genes: g.23371.CDS.252 or g.23371.CDS.1332

48. Folate transport via proton simport (FOLt)
   Folate [extracellular space] + H+ [extracellular space] <=> Folate [cytosol] + H+ [cytosol]
   Genes: unknown gene

49. formate transport in via proton symport (FORt2r)
   Formate [extracellular space] + H+ [extracellular space] <=> Formate [cytosol] + H+ [cytosol]

50. D-fructose transport via PEP:Pyr PTS (FRUpts)
   D-Fructose [extracellular space] + Phosphoenolpyruvate [cytosol] => D-Fructose 1-phosphate [cytosol] + pyruvate [cytosol]
   Genes: g.23371.CDS.1186 and g.23371.CDS.1874 and g.23371.CDS.417 and g.23371.CDS.379 and g.23371.CDS.1186

51. Galactitol transport via PEP:Pyr PTS (GALTpts)
   galactitol [extracellular space] + Phosphoenolpyruvate [cytosol] => Galactitol 1-phosphate [cytosol] + pyruvate [cytosol]
   Genes: unknown genes and g.23371.CDS.417 and unknown gene and g.23371.CDS.379

52. D-galactose transport via ABC system (GALabc), EC 3.6.3.17
   ATP [cytosol] + D-Galactose [extracellular space] + H2O [cytosol] => ADP [cytosol] + D-Galactose [cytosol] + H+ [cytosol] + phosphate [cytosol]
   Genes: g.23371.CDS.466 and g.23371.CDS.604 and g.23371.CDS.297

53. D-glucosamine transport via PEP:Pyr PTS (GAMpts)
   D-Glucosamine [extracellular space] + Phosphoenolpyruvate [cytosol] => D-Glucosamine 6-phosphate [cytosol] + pyruvate [cytosol]
   Genes: g.23371.CDS.417 and g.23371.CDS.379

54. Glycoaldehydye reversible transport (GCALDt)
   glycolaldehyde [extracellular space] <=> glycolaldehyde [cytosol]

55. D-glucose transport via PEP:Pyr PTS (GLCpts)
   D-glucose [extracellular space] + Phosphoenolpyruvate [cytosol] => D-Glucose 6-phosphate [cytosol] + pyruvate [cytosol]
   Genes: unknown genes and g.23371.CDS.271) or unknown genes and g.23371.CDS.379 and g.23371.CDS.271 and g.23371.CDS.417) or (g.23371.CDS.1596 and g.23371.CDS.1596)

56. L-glutamine reversible transport via proton symport (GLNt2r)
   L-glutamine [extracellular space] + H+ [extracellular space] <=> L-glutamine [cytosol] + H+ [cytosol]

57. Na+/glutamate symport (reversible) (GLUt4r)
   L-glutamate(1-) [extracellular space] + Sodium [extracellular space] <=> L-glutamate(1-) [cytosol] + Sodium [cytosol]
   Genes: g.23371.CDS.1430 or g.23371.CDS.1867

58. Glycyl-L-asparagine transport via ABC system (GLYASNabc)
   ATP [cytosol] + Glycyl-L-asparagine [extracellular space] + H2O [cytosol] => ADP [cytosol] + Glycyl-L-asparagine [cytosol] + H+ [cytosol] + phosphate [cytosol]
   Genes: g.23371.CDS.443 or g.23371.CDS.634 or (g.23371.CDS.1964 or g.23371.CDS.1045) or g.23371.CDS.1284

59. Glycyl-L-aspartate transport via ABC system (GLYASPabc)
   ATP [cytosol] + Glycyl-L-aspartate [extracellular space] + H2O [cytosol] => ADP [cytosol] + Glycyl-L-aspartate [cytosol] + H+ [cytosol] + phosphate [cytosol]
   Genes: g.23371.CDS.443 or g.23371.CDS.634 or (g.23371.CDS.1045 or g.23371.CDS.1964) or g.23371.CDS.1284

60. Gly-Cys ABC transporter (GLYCYSabc)
   ATP [cytosol] + Gly-Cys [extracellular space] + H2O [cytosol] => ADP [cytosol] + Gly-Cys [cytosol] + H+ [cytosol] + phosphate [cytosol]
   Genes: g.23371.CDS.443 or g.23371.CDS.634 or (g.23371.CDS.1045 or g.23371.CDS.1964) or g.23371.CDS.1284

61. Glycerol Transport via Channel (GLYCt)
   Glycerol [cytosol] <=> Glycerol [extracellular space]

62. Glycyl-L-glutamine transport via ABC system (GLYGLNabc)
   ATP [cytosol] + Glycyl-L-glutamine [extracellular space] + H2O [cytosol] => ADP [cytosol] + Glycyl-L-glutamine [cytosol] + H+ [cytosol] + phosphate [cytosol]
   Genes: g.23371.CDS.443 or g.23371.CDS.634 or (g.23371.CDS.1964 or g.23371.CDS.1045) or g.23371.CDS.1284

63. Glycyl-L-glutamate transport via ABC system (GLYGLUabc)
   ATP [cytosol] + Glycyl-L-glutamate [extracellular space] + H2O [cytosol] => ADP [cytosol] + Glycyl-L-glutamate [cytosol] + H+ [cytosol] + phosphate [cytosol]
   Genes: g.23371.CDS.443 or g.23371.CDS.634 or (g.23371.CDS.1964 or g.23371.CDS.1045) or g.23371.CDS.1284

64. Transport of Glycylleucine by the Apical Pept1 Amino Acid Transporters (GLYLEUPEPT1tc)
   Glycylleucine [extracellular space] + H+ [extracellular space] => Glycylleucine [cytosol] + H+ [cytosol]
   Genes: g.23371.CDS.443 or g.23371.CDS.634 or (g.23371.CDS.1045 or g.23371.CDS.1964) or g.23371.CDS.1284

65. Glycyl-L-methionine transport via ABC system (GLYMETabc)
   ATP [cytosol] + Glycyl-L-methionine [extracellular space] + H2O [cytosol] => ADP [cytosol] + Glycyl-L-methionine [cytosol] + H+ [cytosol] + phosphate [cytosol]
   Genes: g.23371.CDS.443 or g.23371.CDS.634 or (g.23371.CDS.1045 or g.23371.CDS.1964) or g.23371.CDS.1284

66. Glycyl-L-phenylalanine transport via ABC system (GLYPHEabc)
   ATP [cytosol] + Glycylphenylalanine [extracellular space] + H2O [cytosol] => ADP [cytosol] + Glycylphenylalanine [cytosol] + H+ [cytosol] + phosphate [cytosol]
   Genes: g.23371.CDS.443 or g.23371.CDS.634 or (g.23371.CDS.1964 or g.23371.CDS.1045) or g.23371.CDS.1284

67. Glycyl-L-proline transport via ABC system (GLYPROabc)
   ATP [cytosol] + Glycylproline [extracellular space] + H2O [cytosol] => ADP [cytosol] + Glycylproline [cytosol] + H+ [cytosol] + phosphate [cytosol]
   Genes: g.23371.CDS.443 or g.23371.CDS.634 or (g.23371.CDS.1045 or g.23371.CDS.1964) or g.23371.CDS.1284

68. Glycyl-L-tyrosine transport via ABC system (GLYTYRabc)
   ATP [cytosol] + Glycyl-L-tyrosine [extracellular space] + H2O [cytosol] => ADP [cytosol] + Glycyl-L-tyrosine [cytosol] + H+ [cytosol] + phosphate [cytosol]
   Genes: g.23371.CDS.443 or g.23371.CDS.634 or (g.23371.CDS.1964 or g.23371.CDS.1045) or g.23371.CDS.1284

69. Glycine Reversible Transport via Proton Symport (GLYt2r)
   Glycine [extracellular space] + H+ [extracellular space] <=> Glycine [cytosol] + H+ [cytosol]

70. guanine transport in via proton symport (GUAt2)
   Guanine [extracellular space] + H+ [extracellular space] => Guanine [cytosol] + H+ [cytosol]

71. H2O Transport via Diffusion (H2Ot)
   H2O [extracellular space] <=> H2O [cytosol]
   Genes: unknown gene

72. h2s transport (diffusion) (H2St)
   Hydrogen sulfide [extracellular space] <=> Hydrogen sulfide [cytosol]

73. Hexadecanoate transport via proton symport (HDCAt2)
   H+ [extracellular space] + Hexadecanoate (n-C16:0) [extracellular space] => H+ [cytosol] + Hexadecanoate (n-C16:0) [cytosol]
   Genes: g.23371.CDS.1218

74. Mercury (Hg+2) ABC transporter (HG2abc)
   ATP [cytosol] + H2O [cytosol] + Hg2+ [cytosol] => ADP [cytosol] + H+ [cytosol] + Hg2+ [extracellular space] + phosphate [cytosol]
   Genes: g.23371.CDS.1212

75. L-histidine reversible transport via proton symport (HISt2r)
   H+ [extracellular space] + L-histidine [extracellular space] <=> H+ [cytosol] + L-histidine [cytosol]

76. L-isoleucine reversible transport via proton symport (ILEt2r)
   H+ [extracellular space] + L-isoleucine [extracellular space] <=> H+ [cytosol] + L-isoleucine [cytosol]
   Genes: g.23371.CDS.248

77. Inosine Transport in via Proton Symport, Reversible (INSt2)
   H+ [extracellular space] + Inosine [extracellular space] <=> H+ [cytosol] + Inosine [cytosol]
   Genes: g.23371.CDS.1462

78. L-leucine reversible transport via proton symport (LEUt2r)
   H+ [extracellular space] + L-leucine [extracellular space] <=> H+ [cytosol] + L-leucine [cytosol]
   Genes: g.23371.CDS.248

79. L-lysine transport out via proton antiport reversible (LYSt3r)
   H+ [extracellular space] + L-lysinium(1+) [cytosol] <=> H+ [cytosol] + L-lysinium(1+) [extracellular space]
   Genes: g.23371.CDS.1763

80. L-Lactate Reversible Transport via Proton Symport (L_LACt2r)
   H+ [extracellular space] + (S)-lactate [extracellular space] <=> H+ [cytosol] + (S)-lactate [cytosol]
   Genes: g.23371.CDS.191

81. maltose transport via PEP:Pyr PTS (MALTpts)
   Maltose [extracellular space] + Phosphoenolpyruvate [cytosol] => Maltose 6-phosphate [cytosol] + pyruvate [cytosol]
   Genes: g.23371.CDS.1596 and g.23371.CDS.379 and g.23371.CDS.417 and g.23371.CDS.1596

82. mannose transport via ABC transporter (MANabc)
   ATP [cytosol] + H2O [cytosol] + D-Mannose [extracellular space] => ADP [cytosol] + H+ [cytosol] + D-Mannose [cytosol] + phosphate [cytosol]

83. D-mannose transport via PEP:Pyr PTS (MANpts)
   D-Mannose [extracellular space] + Phosphoenolpyruvate [cytosol] => D-Mannose 6-phosphate [cytosol] + pyruvate [cytosol]
   Genes: unknown gene and g.23371.CDS.417 and g.23371.CDS.379 and unknown genes

84. L-methionyl-L-alanine transport via ABC system (METALAabc)
   ATP [cytosol] + H2O [cytosol] + L-methionyl-L-alanine [extracellular space] => ADP [cytosol] + H+ [cytosol] + L-methionyl-L-alanine [cytosol] + phosphate [cytosol]
   Genes: g.23371.CDS.443 or g.23371.CDS.634 or (g.23371.CDS.1045 or g.23371.CDS.1964) or g.23371.CDS.1284

85. D-methionine transport via ABC system (METDabc)
   ATP [cytosol] + H2O [cytosol] + D-Methionine [extracellular space] => ADP [cytosol] + H+ [cytosol] + D-Methionine [cytosol] + phosphate [cytosol]
   Genes: unknown gene and (g.23371.CDS.1204 or g.23371.CDS.1952) and g.23371.CDS.1018

86. L-methionine S-oxide transport via ABC system (METSOX1abc)
   ATP [cytosol] + H2O [cytosol] + L-Methionine Sulfoxide [extracellular space] => ADP [cytosol] + H+ [cytosol] + L-Methionine Sulfoxide [cytosol] + phosphate [cytosol]
   Genes: unknown gene and g.23371.CDS.1018 and (g.23371.CDS.1952 or g.23371.CDS.1204)

87. L-methionine-S-oxide reductase, reversible (METSOXR1r)
   L-Methionine Sulfoxide + Reduced thioredoxin <=> H2O + L-methionine + Oxidized thioredoxin  (cytosol)
   Genes: g.23371.CDS.378 or g.23371.CDS.1779

88. L-methionine R-oxide transport via ABC system (METSOX2abc)
   ATP [cytosol] + H2O [cytosol] + L-methionine-R-sulfoxide [extracellular space] => ADP [cytosol] + H+ [cytosol] + L-methionine-R-sulfoxide [cytosol] + phosphate [cytosol]
   Genes: g.23371.CDS.1018 and unknown gene and (g.23371.CDS.1952 or g.23371.CDS.1204)

89. L-methionine transport via ABC system (METabc)
   ATP [cytosol] + H2O [cytosol] + L-methionine [extracellular space] => ADP [cytosol] + H+ [cytosol] + L-methionine [cytosol] + phosphate [cytosol]
   Genes: unknown gene and g.23371.CDS.1018 and (g.23371.CDS.1204 or g.23371.CDS.1952)

90. mannitol transport via PEP:Pyr PTS (MNLpts)
   D-Mannitol [extracellular space] + Phosphoenolpyruvate [cytosol] => D-Mannitol 1-phosphate [cytosol] + pyruvate [cytosol]
   Genes: unknown genes and g.23371.CDS.417 and unknown gene and g.23371.CDS.379

91. manganese transport via ABC system (MNabc), EC 3.6.3.35
   ATP [cytosol] + H2O [cytosol] + Mn2+ [extracellular space] => ADP [cytosol] + H+ [cytosol] + Mn2+ [cytosol] + phosphate [cytosol]
   Genes: g.23371.CDS.1794 and g.23371.CDS.1089 and g.23371.CDS.1141 and g.23371.CDS.1003

92. Nicotinic acid transport by proton symport reversible (NACt2r)
   H+ [cytosol] + Nicotinate [cytosol] <=> H+ [extracellular space] + Nicotinate [extracellular space]

93. Sodium Proton Antiporter (H:Na Is 1:1) (NAt3_1)
   H+ [extracellular space] + Sodium [cytosol] <=> H+ [cytosol] + Sodium [extracellular space]
   Genes: g.23371.CDS.1896 or g.23371.CDS.184 or (unknown gene and g.23371.CDS.184)

94. Transport of Ammonium ion (NH4tb)
   Ammonium [extracellular space] <=> Ammonium [cytosol]

95. NMN permease (NMNP)
   NMN [extracellular space] => NMN [cytosol]
   Genes: g.23371.CDS.1638

96. O2 Transport (Diffusion) (O2t)
   O2 [extracellular space] <=> O2 [cytosol]
   Genes: unknown gene

97. Octadecanoate transport via proton symport (OCDCAt2)
   H+ [extracellular space] + octadecanoate (n-C18:0) [extracellular space] => H+ [cytosol] + octadecanoate (n-C18:0) [cytosol]
   Genes: g.23371.CDS.1218

98. Lead (Pb+2) ABC transporter (PBt)
   ATP [cytosol] + H2O [cytosol] + Lead [cytosol] => ADP [cytosol] + H+ [cytosol] + Lead [extracellular space] + phosphate [cytosol]
   Genes: g.23371.CDS.1212

99. L-phenylalanine reversible transport via proton symport (PHEt2r)
   H+ [extracellular space] + L-phenylalanine [extracellular space] <=> H+ [cytosol] + L-phenylalanine [cytosol]

100. phosphate transport via ABC system (PIabc), EC 3.6.3.27
   ATP [cytosol] + H2O [cytosol] + phosphate [extracellular space] => ADP [cytosol] + H+ [cytosol] + 2 phosphate [cytosol]

101. Transport of Orthophosphate (PIt6b)
   H+ [extracellular space] + phosphate [extracellular space] <=> H+ [cytosol] + phosphate [cytosol]
   Genes: g.23371.CDS.1980

102. Pantothenate sodium symporter (PNTOt4)
   Sodium [extracellular space] + (R)-Pantothenate [extracellular space] => Sodium [cytosol] + (R)-Pantothenate [cytosol]
   Genes: g.23371.CDS.381

103. propionate transporter, irreversible (PPAt2)
   propionate [cytosol] => propionate [extracellular space]

104. Diphosphate export via proton symport (PPIt2e)
   H+ [cytosol] + Diphosphate [cytosol] => H+ [extracellular space] + Diphosphate [extracellular space]
   Genes: g.23371.CDS.1980

105. 3-phenylpropionate transport via proton symport, reversible (PPPNt2r)
   H+ [extracellular space] + Phenylpropanoate [extracellular space] <=> H+ [cytosol] + Phenylpropanoate [cytosol]
   Genes: g.23371.CDS.1971

106. L-Proline Reversible Transport via Proton Symport (PROt2r)
   H+ [extracellular space] + L-proline [extracellular space] <=> H+ [cytosol] + L-proline [cytosol]

107. Na+/Proline-L Symporter (PROt4)
   Sodium [extracellular space] + L-proline [extracellular space] => Sodium [cytosol] + L-proline [cytosol]
   Genes: g.23371.CDS.1108 or g.23371.CDS.34

108. Putrescine-ABC transport (PTRCabc), EC 3.6.3.31
   ATP [cytosol] + H2O [cytosol] + Putrescine [extracellular space] => ADP [cytosol] + H+ [cytosol] + phosphate [cytosol] + Putrescine [cytosol]
   Genes: unknown gene and g.23371.CDS.1617 and unknown genes and g.23371.CDS.1932 and (g.23371.CDS.1331 or g.23371.CDS.1132) and g.23371.CDS.1773

109. Pyridoxamine transport via ECF transporter (PYDAMabc)
   ATP [cytosol] + H2O [cytosol] + Pyridoxamine [extracellular space] => ADP [cytosol] + H+ [cytosol] + phosphate [cytosol] + Pyridoxamine [cytosol]

110. Pyridoxine transport via ECF transporter (PYDXNabc)
   ATP [cytosol] + H2O [cytosol] + Pyridoxine [extracellular space] => ADP [cytosol] + H+ [cytosol] + phosphate [cytosol] + Pyridoxine [cytosol]

111. Pyridoxal transport via ECF transporter (PYDXabc)
   ATP [cytosol] + H2O [cytosol] + Pyridoxal [extracellular space] => ADP [cytosol] + H+ [cytosol] + phosphate [cytosol] + Pyridoxal [cytosol]

112. salicin transport via PEP:Pyr PTS (SALCpts)
   Phosphoenolpyruvate [cytosol] + Salicin [extracellular space] => pyruvate [cytosol] + Salicin 6-phosphate [cytosol]
   Genes: g.23371.CDS.417 and unknown genes and g.23371.CDS.379 and unknown gene

113. D sorbitol transport via PEPPyr PTS (SBTpts)
   Phosphoenolpyruvate [cytosol] + D-glucitol [extracellular space] => pyruvate [cytosol] + D-Sorbitol 6-phosphate [cytosol]
   Genes: g.23371.CDS.379 and unknown genes and g.23371.CDS.417

114. L-serine reversible transport via proton symport (SERt2r)
   H+ [extracellular space] + L-serine [extracellular space] <=> H+ [cytosol] + L-serine [cytosol]

115. sulfate transport in via proton symport (SO4t2)
   H+ [extracellular space] + sulfate [extracellular space] <=> H+ [cytosol] + sulfate [cytosol]
   Genes: g.23371.CDS.1732

116. spermidine transport via ABC system (SPMDabc), EC 3.6.3.31
   ATP [cytosol] + H2O [cytosol] + Spermidine [extracellular space] => ADP [cytosol] + H+ [cytosol] + phosphate [cytosol] + Spermidine [cytosol]
   Genes: g.23371.CDS.1773 and (g.23371.CDS.1331 or g.23371.CDS.1132) and g.23371.CDS.1932 and unknown genes and g.23371.CDS.1617 and unknown gene

117. Succintate transport via proton symport (3 H) (SUCCt2_3)
   3 H+ [extracellular space] + Succinate [extracellular space] => 3 H+ [cytosol] + Succinate [cytosol]
   Genes: g.23371.CDS.971 and unknown gene

118. succinate transport via proton symport (SUCCt2r)
   H+ [extracellular space] + Succinate [extracellular space] <=> H+ [cytosol] + Succinate [cytosol]

119. sucrose transport via PEP:Pyr PTS (SUCpts)
   Phosphoenolpyruvate [cytosol] + Sucrose [extracellular space] => pyruvate [cytosol] + Sucrose 6-phosphate [cytosol]
   Genes: g.23371.CDS.379 and g.23371.CDS.417 and g.23371.CDS.353 and g.23371.CDS.353

120. sulfate transport via ABC system (SULabc), EC 3.6.3.25
   ATP [cytosol] + H2O [cytosol] + sulfate [extracellular space] => ADP [cytosol] + H+ [cytosol] + phosphate [cytosol] + sulfate [cytosol]
   Genes: g.23371.CDS.429

121. Thymidine Transport in via Proton Symport Reversible (THMDt2r)
   H+ [extracellular space] + Thymidine [extracellular space] <=> H+ [cytosol] + Thymidine [cytosol]
   Genes: g.23371.CDS.1462

122. thiamine transport via ABC system (THMabc)
   ATP [cytosol] + H2O [cytosol] + Thiamin [extracellular space] => ADP [cytosol] + H+ [cytosol] + phosphate [cytosol] + Thiamin [cytosol]
   Genes: g.23371.CDS.1424 and g.23371.CDS.456 and g.23371.CDS.363

123. L-threonine reversible transport via proton symport (THRt2r)
   H+ [extracellular space] + L-threonine [extracellular space] <=> H+ [cytosol] + L-threonine [cytosol]

124. trehalose transport via PEP:Pyr PTS (TREpts), EC 2.7.1.69
   Phosphoenolpyruvate [cytosol] + Trehalose [extracellular space] => pyruvate [cytosol] + alpha,alpha-Trehalose 6-phosphate [cytosol]
   Genes: unknown genes and g.23371.CDS.417 and g.23371.CDS.379

125. L-tryptophan reversible transport via proton symport (TRPt2r)
   H+ [extracellular space] + L-tryptophan [extracellular space] <=> H+ [cytosol] + L-tryptophan [cytosol]
   Genes: g.23371.CDS.808

126. Tetradecanoate transport via proton symport (TTDCAt2)
   H+ [extracellular space] + tetradecanoate (n-C14:0) [extracellular space] => H+ [cytosol] + tetradecanoate (n-C14:0) [cytosol]
   Genes: g.23371.CDS.1218

127. L-tyrosine reversible transport via proton symport (TYRt2r)
   H+ [extracellular space] + L-tyrosine [extracellular space] <=> H+ [cytosol] + L-tyrosine [cytosol]
   Genes: g.23371.CDS.924 or g.23371.CDS.45

128. uracil transport in via proton symport (URAt2)
   H+ [extracellular space] + uracil [extracellular space] => H+ [cytosol] + uracil [cytosol]
   Genes: g.23371.CDS.1434

129. Uridine Transport in via Proton Symport Reversible (URIt2r)
   H+ [extracellular space] + Uridine [extracellular space] <=> H+ [cytosol] + Uridine [cytosol]
   Genes: g.23371.CDS.1462

130. L-valine reversible transport via proton symport (VALt2r)
   H+ [extracellular space] + L-valine [extracellular space] <=> H+ [cytosol] + L-valine [cytosol]
   Genes: g.23371.CDS.248

131. Major Facilitator(MFS) TCDB:2.A.1.14.6 (r2137)
   Chloride [extracellular space] <=> Chloride [cytosol]
   Genes: unknown gene

132. Copper transport via ABC system (Cuabc), EC 3.6.3.4
   ATP [cytosol] + Cu2+ [extracellular space] + H2O [cytosol] => ADP [cytosol] + Cu2+ [cytosol] + H+ [cytosol] + phosphate [cytosol]
   Genes: g.23371.CDS.1212

133. Copper export via ATPase (Cut1), EC 3.6.3, 3.6.3.4
   ATP [cytosol] + Cu2+ [cytosol] + H2O [cytosol] => ADP [cytosol] + Cu2+ [extracellular space] + H+ [cytosol] + phosphate [cytosol]
   Genes: g.23371.CDS.1212

134. magnesium transport via ABC system (MG2abc), EC 3.6.3.2
   ATP [cytosol] + H2O [cytosol] + magnesium [extracellular space] => ADP [cytosol] + H+ [cytosol] + magnesium [cytosol] + phosphate [cytosol]
   Genes: unknown gene

135. magnesium transport in/out via permease (no H+) (MGt5)
   magnesium [cytosol] <=> magnesium [extracellular space]
   Genes: g.23371.CDS.125

Genes: g.23371.CDS.379, g.23371.CDS.417, g.23371.CDS.25, g.23371.CDS.1462, g.23371.CDS.443, g.23371.CDS.634, g.23371.CDS.1045, g.23371.CDS.1964, g.23371.CDS.1284, g.23371.CDS.707, g.23371.CDS.793, g.23371.CDS.88, g.23371.CDS.971, g.23371.CDS.1212, g.23371.CDS.144, g.23371.CDS.1739, g.23371.CDS.125, g.23371.CDS.582, g.23371.CDS.1126, g.23371.CDS.1104, g.23371.CDS.252, g.23371.CDS.1332, g.23371.CDS.1186, g.23371.CDS.1874, g.23371.CDS.466, g.23371.CDS.604, g.23371.CDS.297, g.23371.CDS.271, g.23371.CDS.1596, g.23371.CDS.1430, g.23371.CDS.1867, g.23371.CDS.1218, g.23371.CDS.248, g.23371.CDS.1788, g.23371.CDS.721, g.23371.CDS.142, g.23371.CDS.1763, g.23371.CDS.191, g.23371.CDS.1204, g.23371.CDS.1952, g.23371.CDS.1018, g.23371.CDS.378, g.23371.CDS.1779, g.23371.CDS.1794, g.23371.CDS.1089, g.23371.CDS.1141, g.23371.CDS.1003, g.23371.CDS.1896, g.23371.CDS.184, g.23371.CDS.1638, g.23371.CDS.1980, g.23371.CDS.381, g.23371.CDS.1971, g.23371.CDS.1108, g.23371.CDS.34, g.23371.CDS.1617, g.23371.CDS.1932, g.23371.CDS.1331, g.23371.CDS.1132, g.23371.CDS.1773, g.23371.CDS.1732, g.23371.CDS.353, g.23371.CDS.429, g.23371.CDS.1424, g.23371.CDS.456, g.23371.CDS.363, g.23371.CDS.808, g.23371.CDS.924, g.23371.CDS.45, g.23371.CDS.1434, g.23371.CDS.762, g.23371.CDS.1136, g.23371.CDS.1543, g.23371.CDS.1524